A KEGG organism pathway
Organism: Anoxybacillus sp. B7M1 (Prokaryotes > Bacteria > Bacilli > Anoxybacillus)
Projected from a reference pathway through KEGG orthologs, so not all of it need apply to this organism.

[Genes]
GFC29_839: D-ala-D-ala dipeptidase family protein [K08641; EC 3.4.13.22]
GFC29_891: D-ala-D-ala dipeptidase family protein [K08641; EC 3.4.13.22]
GFC29_3034: D-alanine--D-alanine ligase family protein [K01921; EC 6.3.2.4]
alr (GFC29_3041): alanine racemase [K01775; EC 5.1.1.1]
murF (GFC29_3035): UDP-N-acetylmuramoyl-tripeptide--D-alanyl-D-alanine ligase family protein [K01929; EC 6.3.2.10]
mraY (GFC29_300): phospho-N-acetylmuramoyl-pentapeptide-transferase [K01000; EC 2.7.8.13]
GFC29_3030: hypothetical protein [K02563; EC 2.4.1.227]
GFC29_1030: D-alanyl-D-alanine carboxypeptidase family protein [K07260; EC 3.4.17.14]

This pathway is Vancomycin resistance - Anoxybacillus sp. B7M1.
KEGG pathway anl01502
Class: Human Diseases > Drug resistance: antimicrobial

Vancomycin (VCM) is a glycopeptide antibiotic agent that inhibits the synthesis of peptidolgycan in the production of bacterial cell walls. It is active in most Gram-positive bacteria and acts by binding to the D-Ala-D-Ala C-terminus of pentapeptide, thus blocking the addition of subunits to the peptidoglycan backbone. The resistance to VCM was first described among enterococci in the late 1980s in Europe. Subsequently, vancomycin-resistant enteococci (VRE) have been observed in many countries. The genes encoding resistance are carried on plasmids that can tranfer themselves from cell to cell and on tranponsons that can jump from plamids to the chromosome. Up to now, at least six resistance operon types are characterized, namely VanA, VanB, VanC, VanD, VanE and VanG. The VanA and VanB operons are detected on plasmids or in the chromosome, whereas the rest are found in the chromosome. In addition, Streptomyces, which is non-pathogenic, non-glycopeptide-producing actinomycete, also shows high-level resistance to VCM. In Streptomyces, novel genes (vanK and vanJ) are characterized with no counterparts found in the resistance clusters of pathogenic bacteria. The expression of vancomycin resistance pathway is induced by the VanS-VanR two component system, and D-Ala-D-Lac or D-Ala-D-Ser dipsipeptides are formed in place of D-Ala-D-Ala dipeptide. Thus, VCM cannot bind to pentadepsipeptide[D-Lac] or pentadepsipeptide[D-Ser]. The D-Ala-D-Lac variation shows high levels of resistance to VCM, especially in VanA type, wheras the D-Ala-D-Ser variation shows low levels of resistance. The modified pepidoglycan can interact with cross-linking enzymes (PBPs), thus cell wall is successfully formed.
